Phenylalanine, tyrosine and tryptophan biosynthesis in Lachnospiraceae bacterium 10-1
Subsystem of 1235800.0 (lanl/friendlyNets), a genome-scale metabolic model of Lachnospiraceae bacterium 10-1. It holds 18 reactions and 17 genes.
The model file names no subsystems; reactions are grouped by the subsystem or pathway that their identifiers have in BiGG, VMH, KEGG or MetaCyc, so a group may be only a fragment of its pathway.

reaction | equation | compartment | EC | gene rule | PMID
rxn01739_c0: ATP:shikimate 3-phosphotransferase | Shikimate + ATP → 3-phosphoshikimate + ADP + H+ | cytosol | 2.7.1.71 | EOS78152.1 or EOS76462.1 | -
rxn02476_c0: Phosphoenolpyruvate:3-phosphoshikimate 5-O-(1-carboxyvinyl)-transferase | Phosphoenolpyruvate + 3-phosphoshikimate ⇌ Phosphate + 5-O--1-Carboxyvinyl-3-phosphoshikimate | cytosol | 2.5.1.19 | EOS78645.1 | -
rxn01255_c0: 5-O-(1-Carboxyvinyl)-3-phosphoshikimate phosphate-lyase (chorismate-forming) | 5-O--1-Carboxyvinyl-3-phosphoshikimate → Phosphate + Chorismate | cytosol | 4.2.3.5 | EOS78497.1 | -
rxn00727_c0: Chorismate pyruvate-lyase (amino-accepting) | Chorismate + L-Glutamine → Anthranilate + Pyruvate + L-Glutamate + H+ | cytosol | 4.1.3.27 | EOS73334.1 and EOS73335.1 | -
rxn00791_c0: N-(5-Phospho-D-ribosyl)anthranilate:pyrophosphate phosphoribosyl-transferase | Anthranilate + PRPP → PPi + H+ + N-5-phosphoribosyl-anthranilate | cytosol | 2.4.2.18 | EOS73336.1 | -
rxn02508_c0: N-(5-Phospho-beta-D-ribosyl)anthranilate ketol-isomerase | N-5-phosphoribosyl-anthranilate ⇌ 1-(2-carboxyphenylamino)-1-deoxyribulose 5-phosphate | cytosol | 5.3.1.24 | EOS73338.1 | -
rxn02507_c0: 1-(2-Carboxyphenylamino)-1-deoxy-D-ribulose-5-phosphate carboxy-lyase(cyclizing) | H+ + 1-(2-carboxyphenylamino)-1-deoxyribulose 5-phosphate → H2O + CO2 + Indoleglycerol phosphate | cytosol | 4.1.1.48 | EOS73337.1 | -
rxn01682_c0: (1S,2R)-1-C-(indol-3-yl)glycerol 3-phosphate D-glyceraldehyde-3-phosphate-lyase | Indoleglycerol phosphate ⇌ Glyceraldehyde3-phosphate + indol | cytosol | 4.1.2.8, 4.2.1.20 | EOS73339.1 and EOS73340.1 | -
rxn00474_c0: L-serine hydro-lyase (adding indole; L-tryptophan-forming) | L-Serine + indol → L-Tryptophan + H2O | cytosol | 4.2.1.122, 4.2.1.20 | EOS73339.1 and EOS73340.1 | -
rxn01256_c0: Chorismate pyruvatemutase | Chorismate → Prephenate | cytosol | 5.4.99.5 | EOS78249.1 or EOS78249.1 | -
rxn01268_c0: Prephenate:NAD+ oxidoreductase(decarboxylating) | Prephenate + NAD → p-hydroxyphenylpyruvate + NADH + CO2 | cytosol | 1.3.1.12 | EOS78560.1 or EOS78645.1 | -
rxn01269_c0: Prephenate:NADP+ oxidoreductase(decarboxylating) | NADP + Prephenate → NADPH + CO2 + p-hydroxyphenylpyruvate | cytosol | 1.3.1.13 | EOS78560.1 | -
rxn01000_c0: prephenate hydro-lyase (decarboxylating; phenylpyruvate-forming) | H+ + Prephenate → Phenylpyruvate + H2O + CO2 | cytosol | 4.2.1.51, 4.2.1.91 | EOS78249.1 or EOS78249.1 | -
rxn00726_c0: chorismate pyruvate-lyase (amino-accepting; anthranilate-forming) | NH3 + Chorismate → H2O + Pyruvate + H+ + Anthranilate | cytosol | 4.1.3.27 | EOS73334.1 and EOS73335.1 | -
rxn01740_c0: Shikimate:NADP+ 3-oxidoreductase | NADP + Shikimate ⇌ 3-Dehydroshikimate + NADPH + H+ | cytosol | 1.1.1.25, 1.1.1.282 | EOS78153.1 | -
rxn01332_c0: Phosphoenolpyruvate:D-erythrose-4-phosphate C-(1-carboxyvinyl)transferase (phosphate hydrolysing, 2-carboxy-2-oxoethyl-forming) | H2O + Phosphoenolpyruvate + D-Erythrose4-phosphate → Phosphate + DAHP | cytosol | 2.5.1.54, 4.1.2.15 | EOS78163.1 | -
rxn02212_c0: 2-Dehydro-3-deoxy-D-arabino-heptonate 7-phosphate phosphate-lyase (cyclyzing) | DAHP → 5-Dehydroquinate + Phosphate | cytosol | 4.2.3.4 | EOS75042.1 | -
rxn02213_c0: 3-Dehydroquinate hydro-lyase | 5-Dehydroquinate → H2O + 3-Dehydroshikimate | cytosol | 4.2.1.10 | EOS78151.1 | -